# Nucleotide metabolism - Dermabacter hominis
KEGG pathway dhm01232
Organism: Dermabacter hominis (Prokaryotes > Bacteria > Actinomycetota > Dermabacter)
Genes are placed on KEGG's reference pathway by orthology. The organism may not use every step.
Class: Pathway map

Deoxyribonucleotide biosynthesis, ADP/GDP/CDP/UDP => dATP/dGTP/dCTP/dUTP (module M00053, complete in this genome)
1) ADP => dADP. dADP + Thioredoxin disulfide + H2O <=> Thioredoxin + ADP (R02017, EC 1.17.4.1). Catalysed by ribonucleoside-diphosphate reductase alpha chain: nrdE (CYJ49_002950), nrdE (CYJ49_007750); ribonucleoside-diphosphate reductase beta chain: nrdF (CYJ49_002945), nrdF (CYJ49_007790).
2) dADP <=> dATP. ATP + dADP <=> ADP + dATP (R01137, EC 2.7.4.6). Catalysed by nucleoside-diphosphate kinase: ndk (CYJ49_008210).
3) New starting compound: GDP => dGDP. dGDP + Thioredoxin disulfide + H2O <=> GDP + Thioredoxin (R02019, EC 1.17.4.1). Catalysed by ribonucleoside-diphosphate reductase alpha chain: nrdE; ribonucleoside-diphosphate reductase beta chain: nrdF.
4) dGDP <=> dGTP. ATP + dGDP <=> ADP + dGTP (R01857, EC 2.7.4.6). Catalysed by nucleoside-diphosphate kinase: ndk.
5) New starting compound: CDP => dCDP. dCDP + Thioredoxin disulfide + H2O <=> Thioredoxin + CDP (R02024, EC 1.17.4.1). Catalysed by ribonucleoside-diphosphate reductase alpha chain: nrdE; ribonucleoside-diphosphate reductase beta chain: nrdF.
6) dCDP <=> dCTP. ATP + dCDP <=> ADP + dCTP (R02326, EC 2.7.4.6). Catalysed by nucleoside-diphosphate kinase: ndk.
7) New starting compound: UDP <=> dUDP. dUDP + Thioredoxin disulfide + H2O <=> Thioredoxin + UDP (R02018, EC 1.17.4.1). Catalysed by ribonucleoside-diphosphate reductase alpha chain: nrdE; ribonucleoside-diphosphate reductase beta chain: nrdF.
8) dUDP <=> dUTP. ATP + dUDP <=> ADP + dUTP (R02331, EC 2.7.4.6). Catalysed by nucleoside-diphosphate kinase: ndk.

Pyrimidine deoxyribonucleotide biosynthesis, UDP => dTTP (module M00938, complete in this genome)
1) UDP <=> dUDP. Reaction R02018 (nrdE, nrdF), as in step 7 of module M00053.
2) dUDP <=> dUTP. Reaction R02331 (ndk), as in step 8 of module M00053.
3) dUTP => dUMP. dUTP + H2O <=> dUMP + Diphosphate (R02100, EC 3.6.1.23). Catalysed by dUTP diphosphatase: dut (CYJ49_000155).
4) dUMP => dTMP. 5,10-Methylenetetrahydrofolate + dUMP + NADPH + H+ <=> Tetrahydrofolate + dTMP + NADP+ (R06613, EC 2.1.1.148). Catalysed by thymidylate synthase (FAD): thyX (CYJ49_008470).
5) dTMP => dTDP. ATP + dTMP <=> ADP + dTDP (R02094, EC 2.7.4.9). Catalysed by dTMP kinase: tmk (CYJ49_007265).
6) dTDP <=> dTTP. ATP + dTDP <=> ADP + dTTP (R02093, EC 2.7.4.6). Catalysed by nucleoside-diphosphate kinase: ndk.

Guanine ribonucleotide biosynthesis, IMP => GDP,GTP (module M00050, complete in this genome)
1) IMP => Xanthosine 5'-phosphate. IMP + NAD+ + H2O <=> Xanthosine 5'-phosphate + NADH + H+ (R01130, EC 1.1.1.205). Catalysed by IMP dehydrogenase: CYJ49_003990, guaB (CYJ49_004005).
2) Xanthosine 5'-phosphate => GMP. ATP + Xanthosine 5'-phosphate + Ammonia <=> AMP + Diphosphate + GMP (R01230, EC 6.3.5.2). Catalysed by GMP synthase (glutamine-hydrolysing): guaA (CYJ49_003965). Alternatively: ATP + Xanthosine 5'-phosphate + L-Glutamine + H2O <=> AMP + Diphosphate + GMP + L-Glutamate (R01231, EC 6.3.5.2). Catalysed by GMP synthase (glutamine-hydrolysing): guaA.
3) GMP <=> GDP. ATP + GMP <=> ADP + GDP (R00332, EC 2.7.4.8). Catalysed by guanylate kinase: gmk (CYJ49_000310).
4) GDP <=> GTP. ATP + GDP <=> ADP + GTP (R00330, EC 2.7.4.6). Catalysed by nucleoside-diphosphate kinase: ndk.

Adenine ribonucleotide biosynthesis, IMP => ADP,ATP (module M00049, complete in this genome)
1) IMP => N6-(1,2-Dicarboxyethyl)-AMP. GTP + IMP + L-Aspartate <=> GDP + Orthophosphate + N6-(1,2-Dicarboxyethyl)-AMP (R01135, EC 6.3.4.4). Catalysed by adenylosuccinate synthase: CYJ49_003875.
2) N6-(1,2-Dicarboxyethyl)-AMP => AMP. N6-(1,2-Dicarboxyethyl)-AMP <=> Fumarate + AMP (R01083, EC 4.3.2.2). Catalysed by adenylosuccinate lyase: purB (CYJ49_007480).
3) AMP <=> ADP. ATP + AMP <=> 2 ADP (R00127, EC 2.7.4.3). Catalysed by adenylate kinase: CYJ49_003260.
4) ADP <=> ATP. ATP + NDP <=> ADP + Nucleoside triphosphate (R00331, EC 2.7.4.6). Catalysed by nucleoside-diphosphate kinase: ndk.

Pyrimidine ribonucleotide biosynthesis, UMP => UDP/UTP,CDP/CTP (module M00052, partly present)
1) UMP <=> UDP. ATP + UMP <=> ADP + UDP (R00158, EC 2.7.4.22). Catalysed by uridylate kinase: pyrH (CYJ49_008335).
2) UDP <=> UTP. ATP + UDP <=> ADP + UTP (R00156, EC 2.7.4.6). Catalysed by nucleoside-diphosphate kinase: ndk.
3) UTP => CTP. Reaction R00571 or R00573. No gene is listed for this step.
4) CTP <=> CDP. ATP + CDP <=> ADP + CTP (R00570, EC 2.7.4.6). Catalysed by nucleoside-diphosphate kinase: ndk.

Further reactions
- Adenosine => Inosine. Adenosine + H2O <=> Inosine + Ammonia (R01560, EC 3.5.4.4). Catalysed by adenosine deaminase: CYJ49_003505; purine-nucleoside/S-methyl-5'-thioadenosine phosphorylase / adenosine deaminase: pgeF (CYJ49_008665).
- Inosine <=> Hypoxanthine. Inosine + Orthophosphate <=> Hypoxanthine + alpha-D-Ribose 1-phosphate (R01863, EC 2.4.2.1). Catalysed by purine-nucleoside phosphorylase: CYJ49_008985; purine-nucleoside phosphorylase: deoD (CYJ49_001975); purine-nucleoside/S-methyl-5'-thioadenosine phosphorylase / adenosine deaminase: pgeF.
- Guanosine <=> Guanine. Guanosine + Orthophosphate <=> Guanine + alpha-D-Ribose 1-phosphate (R02147, EC 2.4.2.1). Catalysed by purine-nucleoside phosphorylase: CYJ49_008985; purine-nucleoside phosphorylase: deoD; purine-nucleoside/S-methyl-5'-thioadenosine phosphorylase / adenosine deaminase: pgeF.
- Adenine <=> AMP. AMP + Diphosphate <=> Adenine + 5-Phospho-alpha-D-ribose 1-diphosphate (R00190, EC 2.4.2.7). Catalysed by adenine phosphoribosyltransferase: CYJ49_001345.
- Hypoxanthine => IMP. IMP + Diphosphate <=> Hypoxanthine + 5-Phospho-alpha-D-ribose 1-diphosphate (R01132, EC 2.4.2.8). Catalysed by hypoxanthine phosphoribosyltransferase: hpt (CYJ49_001825).
- dGTP => Deoxyguanosine. dGTP + H2O <=> Deoxyguanosine + Triphosphate (R01856, EC 3.1.5.1). Catalysed by dGTPase: CYJ49_001065.
- Deoxyguanosine <=> Guanine. Deoxyguanosine + Orthophosphate <=> Guanine + 2-Deoxy-D-ribose 1-phosphate (R01969, EC 2.4.2.1). Catalysed by purine-nucleoside phosphorylase: CYJ49_008985; purine-nucleoside phosphorylase: deoD.
- Guanine => GMP. GMP + Diphosphate <=> Guanine + 5-Phospho-alpha-D-ribose 1-diphosphate (R01229, EC 2.4.2.8). Catalysed by hypoxanthine phosphoribosyltransferase: hpt.
- dGMP <=> dGDP. ATP + dGMP <=> ADP + dGDP (R02090, EC 2.7.4.8). Catalysed by guanylate kinase: gmk.
- Cytosine => Uracil. Cytosine + H2O <=> Uracil + Ammonia (R00974, EC 3.5.4.1). Catalysed by cytosine/creatinine deaminase: codA (CYJ49_005600).
- Uracil => UMP. UMP + Diphosphate <=> Uracil + 5-Phospho-alpha-D-ribose 1-diphosphate (R00966, EC 2.4.2.9). Catalysed by uracil phosphoribosyltransferase: upp (CYJ49_005100); pyrimidine operon attenuation protein / uracil phosphoribosyltransferase: pyrR (CYJ49_000300).
- Cytidine => Uridine. Cytidine + H2O <=> Uridine + Ammonia (R01878, EC 3.5.4.5). Catalysed by cytidine deaminase: CYJ49_008960.
- dUMP => dUDP. ATP + dUMP <=> ADP + dUDP (R02098, EC 2.7.4.9). Catalysed by dTMP kinase: tmk.
- Deoxyuridine => dUMP. ATP + Deoxyuridine <=> ADP + dUMP (R02099, EC 2.7.1.21). Catalysed by thymidine kinase: CYJ49_001240.
- Deoxycytidine => Deoxyuridine. Deoxycytidine + H2O <=> Deoxyuridine + Ammonia (R02485, EC 3.5.4.5). Catalysed by cytidine deaminase: CYJ49_008960.
- dCTP => dUTP. dCTP + H2O <=> dUTP + Ammonia (R02325, EC 3.5.4.13). Catalysed by dCTP deaminase: dcd (CYJ49_007585).
- Thymidine => dTMP. ATP + Thymidine <=> ADP + dTMP (R01567, EC 2.7.1.21). Catalysed by thymidine kinase: CYJ49_001240.
- Thymidine <=> Thymine. Thymidine + Orthophosphate <=> Thymine + 2-Deoxy-D-ribose 1-phosphate (R01570, EC 2.4.2.4). Catalysed by thymidine phosphorylase: CYJ49_008965.
- dTTP => dTMP. dTTP + H2O <=> dTMP + Diphosphate (R11323, EC 3.6.1.-). Catalysed by nucleoside triphosphate pyrophosphatase: CYJ49_008995.
- Adenosine <=> Adenine. Adenosine + Orthophosphate <=> Adenine + alpha-D-Ribose 1-phosphate (R01561, EC 2.4.2.1). Catalysed by purine-nucleoside phosphorylase: CYJ49_008985; purine-nucleoside phosphorylase: deoD; purine-nucleoside/S-methyl-5'-thioadenosine phosphorylase / adenosine deaminase: pgeF.
- Xanthine => Xanthosine 5'-phosphate. Xanthosine 5'-phosphate + Diphosphate <=> Xanthine + 5-Phospho-alpha-D-ribose 1-diphosphate (R02142, EC 2.4.2.8). Catalysed by hypoxanthine phosphoribosyltransferase: hpt.
- Xanthosine <=> Xanthine. Xanthosine + Orthophosphate <=> Xanthine + alpha-D-Ribose 1-phosphate (R02297, EC 2.4.2.1). Catalysed by purine-nucleoside phosphorylase: CYJ49_008985; purine-nucleoside phosphorylase: deoD.
- ATP => dATP. ATP + Formate <=> dATP + CO2 + H2O (R11634, EC 1.1.98.6). Catalysed by ribonucleoside-triphosphate reductase (formate): CYJ49_003920.
- GTP => dGTP. GTP + Formate <=> dGTP + CO2 + H2O (R11633, EC 1.1.98.6). Catalysed by ribonucleoside-triphosphate reductase (formate): CYJ49_003920.
- UTP => UMP. UTP + H2O <=> UMP + Diphosphate (R00662, EC 3.6.1.-). Catalysed by nucleoside triphosphate pyrophosphatase: CYJ49_008995.
- UTP => dUTP. UTP + Formate <=> dUTP + CO2 + H2O (R11635, EC 1.1.98.6). Catalysed by ribonucleoside-triphosphate reductase (formate): CYJ49_003920.
- CTP => CMP. CTP + H2O <=> CMP + Diphosphate (R00515, EC 3.6.1.-). Catalysed by nucleoside triphosphate pyrophosphatase: CYJ49_008995.
- CTP => dCTP. CTP + Formate <=> dCTP + CO2 + H2O (R11636, EC 1.1.98.6). Catalysed by ribonucleoside-triphosphate reductase (formate): CYJ49_003920.
- XTP => Xanthosine 5'-phosphate. XTP + H2O <=> Xanthosine 5'-phosphate + Diphosphate (R02720, EC 3.6.1.66). Catalysed by XTP/dITP diphosphohydrolase: rdgB (CYJ49_009385).
- dIDP <=> dITP. ATP + dIDP <=> ADP + dITP (R03530, EC 2.7.4.6). Catalysed by nucleoside-diphosphate kinase: ndk.
- dITP => 2'-Deoxyinosine 5'-phosphate. dITP + H2O <=> 2'-Deoxyinosine 5'-phosphate + Diphosphate (R03531, EC 3.6.1.66). Catalysed by XTP/dITP diphosphohydrolase: rdgB.
- Deoxyinosine <=> Hypoxanthine. Deoxyinosine + Orthophosphate <=> Hypoxanthine + 2-Deoxy-D-ribose 1-phosphate (R02748, EC 2.4.2.1). Catalysed by purine-nucleoside phosphorylase: CYJ49_008985; purine-nucleoside phosphorylase: deoD.
- IDP <=> ITP. ATP + IDP <=> ADP + ITP (R00722, EC 2.7.4.6). Catalysed by nucleoside-diphosphate kinase: ndk.
- dAMP <=> dADP. ATP + dAMP <=> ADP + dADP (R01547, EC 2.7.4.3). Catalysed by adenylate kinase: CYJ49_003260.
- Deoxyadenosine => Deoxyinosine. Deoxyadenosine + H2O <=> Deoxyinosine + Ammonia (R02556, EC 3.5.4.4). Catalysed by adenosine deaminase: CYJ49_003505.
- Deoxyadenosine <=> Adenine. Deoxyadenosine + Orthophosphate <=> Adenine + 2-Deoxy-D-ribose 1-phosphate (R02557, EC 2.4.2.1). Catalysed by purine-nucleoside phosphorylase: CYJ49_008985; purine-nucleoside phosphorylase: deoD.

Modules complete in this genome
- Adenine ribonucleotide biosynthesis, IMP => ADP,ATP (M00049)
- Guanine ribonucleotide biosynthesis, IMP => GDP,GTP (M00050)
- Deoxyribonucleotide biosynthesis, ADP/GDP/CDP/UDP => dATP/dGTP/dCTP/dUTP (M00053)
- Pyrimidine deoxyribonucleotide biosynthesis, UDP => dTTP (M00938)
